One subsystem of AGORA2 Escherichia coli EPEC C342 62, a genome-scale metabolic model of Escherichia coli EPEC C342 62, version 2.01: 81 reactions and 73 genes.

1. 2,3-Cyclic UMP 3-nucleotidohydrolase, EC 3.1.4.16
   2,3-cyclic UMP(1-) + H2O → 3-UMP(2-) + H+  (cytosol)
   Genes: BE74_RS00420

2. 2,3-Cyclic CMP 3-nucleotidohydrolase, EC 3.1.4.16
   2,3-Cyclic CMP + H2O → 3-cmp + H+  (cytosol)
   Genes: BE74_RS00420

3. 2,3-Cyclic AMP 3-nucleotidohydrolase, EC 3.1.4.16
   2,3-Cyclic AMP + H2O → 3-AMP(2-) + H+  (cytosol)
   Genes: BE74_RS00420

4. 2,3-Cyclic GMP 3-nucleotidohydrolase, EC 3.1.4.16
   2,3-Cyclic GMP + H2O → 3-GMP + H+  (cytosol)
   Genes: BE74_RS00420

5. Adenylate Kinase, EC 2.7.4.3
   AMP + ATP ⇌ 2 ADP  (cytosol)
   Genes: 766166.3.677_17.peg

6. Adentylate Kinase (GTP), EC 2.7.4.10, 2.7.4.4
   AMP + GTP ⇌ ADP + GDP  (cytosol)
   Genes: 766166.3.677_17.peg

7. Adenylate Cyclase, EC 4.6.1.1
   ATP → 3,5-cyclic AMP(1-) + Diphosphate  (cytosol)
   Genes: (WP_000281680.1 or BE74_RS02650 or BE74_RS06250) or (WP_000281680.1 or BE74_RS02650 or BE74_RS06250)

8. 3, 5-Cyclic-Nucleotide Phosphodiesterase, EC 3.1.4.17, 3.1.4.53
   3,5-cyclic AMP(1-) + H2O → AMP + H+  (cytosol)
   Genes: BE74_RS06345

9. Adenosine Kinase, EC 2.7.1.20, 2.7.1.74
   Adenosine + ATP → ADP + AMP + H+  (cytosol)
   Genes: WP_001269519.1 or BE74_RS22170

10. ADPribose Diphosphatase, EC 3.6.1.13
   ADPribose + H2O → AMP + 2 H+ + alpha-D-Ribose 5-phosphate  (cytosol)
   Genes: WP_000917117.1 or BE74_RS06335

11. AMP nucleosidase, EC 3.2.2.4
   AMP + H2O → Adenine + alpha-D-Ribose 5-phosphate  (cytosol)
   Genes: WP_001060244.1 or BE74_RS12265

12. adenine deaminase, EC 3.5.4.2
   Adenine + H2O + H+ → Hypoxanthine + Ammonium  (cytosol)
   Genes: WP_001065694.1 or BE74_RS03315

13. hypoxanthine dehydrogenase, EC 1.17.1.4
   H2O + Hypoxanthine + NAD+ → H+ + NADH + Xanthine  (cytosol)
   Genes: BE74_RS21300 or BE74_RS07405 or BE74_RS07400 or BE74_RS07395

14. Purine-Nucleoside Phosphorylase (Xanthosine), EC 2.4.2.-, 2.4.2.1
   phosphate + xanthosine ⇌ alpha-D-Ribose 1-phosphate + Xanthine  (cytosol)
   Genes: BE74_RS22755 or BE74_RS10360 or (WP_000084573.1 or WP_000224877.1)

15. Purine-Nucleoside Phosphorylase (Adenosine), EC 2.4.2.1
   Adenosine + phosphate ⇌ Adenine + alpha-D-Ribose 1-phosphate  (cytosol)
   Genes: BE74_RS22755 or BE74_RS10360 or (WP_000084573.1 or WP_000224877.1)

16. Ap4A hydrolase, EC 3.6.1.41
   P(1),P(4)-bis(5-adenosyl) tetraphosphate(4-) + H2O → 2 ADP + 2 H+  (cytosol)
   Genes: BE74_RS22420

17. 3, 5-Bisphosphate Nucleotidase, EC 3.1.3.7, 3.1.3.97
   H2O + adenosine 3,5-bismonophosphate(4-) → AMP + phosphate  (cytosol)
   Genes: BE74_RS00415

18. 3,5-Cyclic-nucleotide 5-nucleotidohydrolase
   3,5-Cyclic nucleotide + H2O ⇌ Nucleoside 5-phosphate  (cytosol)
   Genes: BE74_RS06345

19. ATPcytidine 5-Phosphotransferase, EC 2.7.1.213, 2.7.1.48
   ATP + Cytidine → ADP + CMP + H+  (cytosol)
   Genes: BE74_RS11935 or WP_001295424.1 or (BE74_RS07780 or WP_000808376.1)

20. cytidine kinase (GTP), EC 2.7.1.213, 2.7.1.48
   Cytidine + GTP → CMP + GDP + H+  (cytosol)
   Genes: BE74_RS11935 or WP_001295424.1 or (BE74_RS07780 or WP_000808376.1)

21. Cytidylate Kinase (CMP), EC 2.7.4.14, 2.7.4.25
   ATP + CMP ⇌ ADP + CDP  (cytosol)
   Genes: WP_000125016.1 or BE74_RS17955

22. adenylate kinase (CTP)
   AMP + CTP ⇌ ADP + CDP  (cytosol)
   Genes: 766166.3.677_17.peg

23. Nucleoside-Diphosphate Kinase (ATP:CDP), EC 2.7.4.6
   ATP + CDP ⇌ ADP + CTP  (cytosol)
   Genes: BE74_RS09865 or WP_000963837.1

24. dCTP deaminase, EC 3.5.4.13
   CTP + H2O + H+ → Ammonium + UTP  (cytosol)
   Genes: BE74_RS11940 or WP_001234767.1

25. CTP Synthase (NH3), EC 6.3.4.2
   ATP + Ammonium + UTP → ADP + CTP + 2 H+ + phosphate  (cytosol)
   Genes: BE74_RS07890 or (BE74_RS05665 or WP_000207683.1)

26. ribonucleoside-triphosphate reductase (CTP), EC 1.17.4.2
   CTP + Reduced thioredoxin → dCTP + H2O + Oxidized thioredoxin  (cytosol)
   Genes: BE74_RS00315

27. adenylate kinase (dCTP)
   AMP + dCTP ⇌ ADP + dCDP  (cytosol)
   Genes: 766166.3.677_17.peg

28. Cytidylate Kinase (dCMP), EC 2.7.4.13, 2.7.4.14, 2.7.4.25
   ATP + dCMP ⇌ ADP + dCDP  (cytosol)
   Genes: BE74_RS17955 or WP_000125016.1

29. Nucleoside-Diphosphate Kinase (ATP:dCDP), EC 2.7.4.6
   ATP + dCDP ⇌ ADP + dCTP  (cytosol)
   Genes: BE74_RS09865 or WP_000963837.1

30. dCTP deaminase, EC 3.5.4.13
   dCTP + H2O + H+ → dUTP + Ammonium  (cytosol)
   Genes: BE74_RS11940 or WP_001234767.1

31. adenylate kinase (dUTP)
   AMP + dUTP ⇌ ADP + dUDP  (cytosol)
   Genes: 766166.3.677_17.peg

32. Nucleoside-Diphosphate Kinase (ATP:dUDP), EC 2.7.4.6
   ATP + dUDP ⇌ ADP + dUTP  (cytosol)
   Genes: BE74_RS09865 or WP_000963837.1

33. ATP:dUMP Phosphotransferase, EC 3.2.1.18
   ATP + dUMP ⇌ ADP + dUDP  (cytosol)
   Genes: WP_001295237.1 or BE74_RS03405 or BE74_RS01080

34. UTPcytidine 5-phosphotransferase, EC 2.7.1.48
   Cytidine + UTP → CMP + H+ + UDP  (cytosol)
   Genes: BE74_RS11935 or WP_001295424.1 or (WP_000808376.1 or BE74_RS07780)

35. Nucleoside-Diphosphate Kinase (ATP:UDP), EC 2.7.4.6
   ATP + UDP ⇌ ADP + UTP  (cytosol)
   Genes: 766166.3.3075_16.peg

36. ribonucleoside-triphosphate reductase (UTP), EC 1.17.4.2
   Reduced thioredoxin + UTP → dUTP + H2O + Oxidized thioredoxin  (cytosol)
   Genes: BE74_RS00315

37. Uridine triphosphate:AMP phosphotransferase, EC 2.7.4.10
   AMP + UTP ⇌ ADP + UDP  (cytosol)
   Genes: 766166.3.677_17.peg

38. Ribonucleoside-Diphosphate Reductase (CDP), EC 1.17.4.1
   CDP + Reduced thioredoxin → dCDP + H2O + Oxidized thioredoxin  (cytosol)
   Genes: BE74_RS11175 or (BE74_RS08470 and BE74_RS08460 and BE74_RS08465) or BE74_RS11180

39. Deoxyadenosine Deaminase, EC 3.5.4.4
   2-deoxyadenosine + H2O + H+ → Deoxyinosine + Ammonium  (cytosol)
   Genes: BE74_RS14120 or WP_000567490.1

40. Deoxyguanylate Kinase (dGMP:ATP), EC 2.7.4.12, 2.7.4.13, 2.7.4.8
   ATP + dGMP ⇌ ADP + dGDP  (cytosol)
   Genes: (WP_001295237.1 or BE74_RS03405 or BE74_RS01080) or (BE74_RS03405 or WP_001295237.1 or BE74_RS01080)

41. adenylate kinase (dGTP)
   AMP + dGTP ⇌ ADP + dGDP  (cytosol)
   Genes: 766166.3.677_17.peg

42. Nucleoside-Diphosphate Kinase (ATP:dGDP), EC 2.7.4.6
   ATP + dGDP ⇌ ADP + dGTP  (cytosol)
   Genes: BE74_RS09865 or WP_000963837.1

43. Nucleoside triphosphate tripolyhydrolase, EC 3.1.5.1
   dGTP + H2O → Deoxyguanosine + triphosphate(5-)  (cytosol)
   Genes: WP_000057094.1

44. adenylate kinase (Inorganic triphosphate), EC 2.7.4.3
   AMP + triphosphate(5-) ⇌ ADP + Diphosphate  (cytosol)
   Genes: WP_001220233.1 or BE74_RS20430

45. Deoxyuridine Kinase (ATP:Deoxyuridine), EC 2.7.1.145, 2.7.1.21
   ATP + Deoxyuridine → ADP + dUMP + H+  (cytosol)
   Genes: (WP_000068079.1 or BE74_RS16060) or WP_001173673.1

46. Thymidylate Synthase, EC 2.1.1.45
   dUMP + 5,10-Methylenetetrahydrofolate → 7,8-Dihydrofolate + dTMP  (cytosol)
   Genes: 766166.3.3628_20.peg

47. DTMP Kinase, EC 2.7.4.12, 2.7.4.13, 2.7.4.9
   ATP + dTMP → ADP + dTDP  (cytosol)
   Genes: WP_001257000.1 or BE74_RS16620

48. adenylate kinase (dTTP)
   AMP + dTTP ⇌ ADP + dTDP  (cytosol)
   Genes: 766166.3.677_17.peg

49. Nucleoside-Diphosphate Kinase (ATP:dTDP), EC 2.7.4.6
   ATP + dTDP ⇌ ADP + dTTP  (cytosol)
   Genes: BE74_RS09865 or WP_000963837.1

50. Deoxyuridine Phosphorylase, EC 2.4.2.1, 2.4.2.2, 2.4.2.3, 2.4.2.4
   Deoxyuridine + phosphate ⇌ 2-Deoxy-D-ribose 1-phosphate + uracil  (cytosol)
   Genes: BE74_RS22755 or (WP_000224877.1 or WP_000084573.1)

51. Guanosine ribohydrolase, EC 3.2.2.1
   Guanosine + H2O → Guanine + D-ribose  (cytosol)
   Genes: BE74_RS11500 or BE74_RS22520

52. guanosine kinase, EC 2.7.1.73
   ATP + Guanosine → ADP + GMP + H+  (cytosol)
   Genes: BE74_RS20415

53. Guanylate Kinase (GMP:ATP), EC 2.7.4.8
   ATP + GMP ⇌ ADP + GDP  (cytosol)
   Genes: (WP_001295237.1 or BE74_RS03405 or BE74_RS01080) or (BE74_RS01080 or BE74_RS03405 or WP_001295237.1)

54. guanylate kinase (GMPdATP), EC 2.7.4.8
   dATP + GMP ⇌ dADP + GDP  (cytosol)
   Genes: BE74_RS03405 or WP_001295237.1 or BE74_RS01080

55. adenylate kinase (dATP)
   AMP + dATP ⇌ ADP + dADP  (cytosol)
   Genes: 766166.3.677_17.peg

56. Nucleoside-Diphosphate Kinase (ATP:dADP), EC 2.7.4.6
   ATP + dADP ⇌ ADP + dATP  (cytosol)
   Genes: BE74_RS09865 or WP_000963837.1

57. ATP:AMP Phosphotransferase Ec:2.7.4.11
   ATP + dAMP(2-) ⇌ ADP + dADP  (cytosol)
   Genes: BE74_RS20430 or WP_001220233.1

58. GMP Reductase, EC 1.7.1.7
   GMP + 2 H+ + NADPH → IMP + NADP+ + Ammonium  (cytosol)
   Genes: 766166.3.300.peg

59. Adenylosuccinate Synthase, EC 6.3.4.4
   L-aspartate + GTP + IMP → N6-(1,2-Dicarboxyethyl)-AMP + GDP + 2 H+ + phosphate  (cytosol)
   Genes: 766166.3.5133.peg

60. IMP Dehydrogenase, EC 1.1.1.205
   H2O + IMP + NAD+ → H+ + NADH + Xanthosine 5-phosphate  (cytosol)
   Genes: 766166.3.3063_19.peg

61. GMP Synthase, EC 6.3.5.2
   ATP + L-glutamine + H2O + Xanthosine 5-phosphate → AMP + L-glutamate + GMP + 2 H+ + Diphosphate  (cytosol)
   Genes: 766166.3.3064_17.peg

62. guanosine-5-triphosphate,3-diphosphate diphosphatase, EC 3.6.1.40
   Guanosine 3-diphosphate 5-triphosphate + H2O → H+ + phosphate + Guanosine 3,5-bis(diphosphate)  (cytosol)
   Genes: BE74_RS02790 or WP_001299253.1

63. guanosine-3,5-bis(diphosphate) 3-diphosphatase, EC 3.1.7.2
   H2O + Guanosine 3,5-bis(diphosphate) → GDP + Diphosphate  (cytosol)
   Genes: BE74_RS03395 or BE74_RS07870

64. Inosine hydrolase, EC 3.2.2.8
   H2O + Inosine → Hypoxanthine + D-ribose  (cytosol)
   Genes: BE74_RS11500 or BE74_RS22520

65. Nucleoside-Diphosphate Kinase (ATP:GDP), EC 2.7.4.6
   ATP + GDP ⇌ ADP + GTP  (cytosol)
   Genes: BE74_RS09865 or WP_000963837.1

66. Nucleoside-Diphosphate Kinase (ATP:DIDP), EC 2.7.4.6
   ATP + dIDP ⇌ ADP + dITP(4-)  (cytosol)
   Genes: WP_000963837.1

67. ATP:nucleoside-phosphate phosphotransferase
   ATP + Nucleoside phosphate ⇌ ADP + Nucleoside diphosphate  (cytosol)
   Genes: WP_001295237.1 or BE74_RS03405 or BE74_RS01080

68. 3, 5-Cyclic-Nucleotide Phosphodiesterase, EC 3.1.4.17, 3.1.4.35
   3,5-cyclic GMP(1-) + H2O → GMP + H+  (cytosol)
   Genes: BE74_RS06345

69. Ribonucleoside-Diphosphate Reductase (ADP), EC 1.17.4.1
   ADP + Reduced thioredoxin → dADP + H2O + Oxidized thioredoxin  (cytosol)
   Genes: BE74_RS11175 or (BE74_RS08470 and BE74_RS08460 and BE74_RS08465) or BE74_RS11180

70. Ribonucleoside-Diphosphate Reductase (GDP), EC 1.17.4.1
   GDP + Reduced thioredoxin → dGDP + H2O + Oxidized thioredoxin  (cytosol)
   Genes: BE74_RS11175 or (BE74_RS08465 and BE74_RS08470 and BE74_RS08460) or BE74_RS11180

71. Ribonucleoside-Diphosphate Reductase (UDP), EC 1.17.4.1
   Reduced thioredoxin + UDP → dUDP + H2O + Oxidized thioredoxin  (cytosol)
   Genes: BE74_RS11175 or (BE74_RS08470 and BE74_RS08460 and BE74_RS08465) or BE74_RS11180

72. ribonucleoside-triphosphate reductase (ATP), EC 1.17.4.2
   ATP + Reduced thioredoxin → dATP + H2O + Oxidized thioredoxin  (cytosol)
   Genes: BE74_RS00315

73. ribonucleoside-triphosphate reductase (GTP), EC 1.17.4.2
   GTP + Reduced thioredoxin → dGTP + H2O + Oxidized thioredoxin  (cytosol)
   Genes: BE74_RS00315

74. Sulfate Adenylyltransferase, EC 2.7.7.4
   ATP + H+ + sulfate → 5-adenylyl sulfate(2-) + Diphosphate  (cytosol)
   Genes: 766166.3.3521_9.peg or 766166.3.3522_10.peg

75. Adenylyl-Sulfate Kinase, EC 2.7.1.25
   5-adenylyl sulfate(2-) + ATP → ADP + H+ + Phosphoadenosine phosphosulfate  (cytosol)
   Genes: 766166.3.3520.peg

76. Thymidine Kinase (ATP:Thymidine), EC 2.7.1.145, 2.7.1.21
   ATP + Thymidine → ADP + dTMP + H+  (cytosol)
   Genes: (BE74_RS16060 or WP_000068079.1) or WP_001173673.1

77. UMP Kinase, EC 2.7.4.14, 2.7.4.22, 2.7.4.4
   ATP + UMP ⇌ ADP + UDP  (cytosol)
   Genes: (BE74_RS20430 or WP_001220233.1) or (BE74_RS01080 or WP_001295237.1 or BE74_RS03405)

78. Guanosine Aminohydrolase, EC 3.5.4.15
   Guanosine + H2O + H+ ⇌ Ammonium + xanthosine  (cytosol)
   Genes: BE74_RS12115

79. Xanthosine hydrolase, EC 3.2.2.8
   H2O + xanthosine → D-ribose + Xanthine  (cytosol)
   Genes: BE74_RS11500 or BE74_RS22520

80. ITPcytidine 5-phosphotransferase, EC 2.7.4.14
   Cytidine + ITP(3-) → CMP + H+ + IDP(3-)  (cytosol)
   Genes: (WP_000125016.1 or BE74_RS17955) or (WP_000808376.1 or BE74_RS07780)

81. Nucleoside-Diphosphate Kinase (ATP:IDP), EC 2.7.4.6
   ATP + IDP(3-) ⇌ ADP + ITP(3-)  (cytosol)
   Genes: BE74_RS09865 or WP_000963837.1

Subsystem: Nucleotide interconversion